Path2Models BMID000000142796: Pantothenate and CoA biosynthesis
Organism: Campylobacter jejuni subsp. jejuni NCTC 11168-BN148
18 reactions and 13 genes.
The model assigns no subsystems; reactions are grouped by the KEGG pathway of their KEGG reaction, so a group may be only a fragment of its pathway. Arrows are two-way because the pipeline did not curate directions.

1. pyruvate:pyruvate acetaldehydetransferase (decarboxylating), EC 2.2.1.6, 4.1.3.18
   H(+) + 2 pyruvate <=> CO(2) + 2-acetyllactate  (intracellular)
   Genes: BN148_0574 or BN148_0575

2. 2,3-Dihydroxy-3-methylbutanoate:NADP+ oxidoreductase (isomerizing), EC 1.1.1.86
   H(+) + 2-acetyllactate + NADPH <=> NADP(+) + 2,3-dihydroxy-3-methylbutanoate  (intracellular)
   Genes: BN148_0632

3. 2,3-Dihydroxy-3-methylbutanoate hydro-lyase, EC 4.2.1.9
   2,3-dihydroxy-3-methylbutanoate <=> H2O + 3-methyl-2-oxobutanoate  (intracellular)
   Genes: BN148_0013

4. L-Valine:2-oxoglutarate aminotransferase, EC 2.6.1.42, 2.6.1.6
   3-methyl-2-oxobutanoate + L-glutamate <=> L-valine zwitterion + 2-oxoglutarate  (intracellular)
   Genes: BN148_0269c

5. 5,10-Methylenetetrahydrofolate:3-methyl-2-oxobutanoate hydroxymethyltransferase, EC 2.1.2.11
   (6R)-5,10-methylenetetrahydrofolate + H2O + 3-methyl-2-oxobutanoate <=> (6S)-5,6,7,8-tetrahydrofolate + 2-dehydropantoate  (intracellular)
   Genes: BN148_0298c

6. L-aspartate 1-carboxy-lyase (beta-alanine-forming), EC 4.1.1.11, 4.1.1.15
   H(+) + L-aspartate(1-) <=> CO(2) + beta-alanine zwitterion  (intracellular)
   Genes: BN148_0296c

7. (R)-Pantoate:beta-alanine ligase (AMP-forming), EC 6.3.2.1
   H(+) + diphosphate(3-) + AMP + (R)-pantothenate <=> beta-alanine zwitterion + ATP + (R)-pantoate  (intracellular)
   Genes: BN148_0297c

8. Pantothenate amidohydrolase, EC 3.5.1.22
   H2O + (R)-pantothenate <=> beta-alanine zwitterion + (R)-pantoate  (intracellular)
   Genes: BN148_0297c

9. N-[(R)-4'-Phosphopantothenoyl]-L-cysteine carboxy-lyase, EC 4.1.1.36
   H(+) + N-[(R)-4-phosphonatopantothenoyl]-L-cysteinate <=> CO(2) + D-pantetheine 4'-phosphate  (intracellular)
   Genes: BN148_0822

10. ATP:pantothenate 4'-phosphotransferase, EC 2.7.1.33, 2.7.1.34
   H(+) + D-pantetheine 4'-phosphate + ADP <=> pantetheine + ATP  (intracellular)
   Genes: BN148_0394c

11. ATP:pantetheine-4'-phosphate adenylyltransferase, EC 2.7.7.3
   H(+) + ATP + D-pantetheine 4'-phosphate <=> diphosphate(3-) + 3'-dephospho-CoA(2-)  (intracellular)
   Genes: BN148_0767c

12. ATP:dephospho-CoA 3'-phosphotransferase, EC 2.7.1.24
   H(+) + CoA + ADP <=> ATP + 3'-dephospho-CoA(2-)  (intracellular)
   Genes: BN148_1530

13. Dephospho-CoA nucleotidohydrolase, EC 3.6.1.9
   H2O + 3'-dephospho-CoA(2-) <=> 2 H(+) + AMP + D-pantetheine 4'-phosphate  (intracellular)
   Genes: BN148_0767c

14. (R)-4'-Phosphopantothenate:L-cysteine ligase, EC 6.3.2.5
   H(+) + diphosphate(3-) + AMP + N-[(R)-4-phosphonatopantothenoyl]-L-cysteinate <=> ATP + (R)-4'-phosphopantothenate + L-cysteine zwitterion  (intracellular)
   Genes: BN148_0822

15. (R)-4'-Phosphopantothenate:L-cysteine ligase, EC 6.3.2.5
   (R)-4'-phosphopantothenate + L-cysteine zwitterion + CTP(3-) <=> H(+) + diphosphate(3-) + CMP + N-[(R)-4-phosphonatopantothenoyl]-L-cysteinate  (intracellular)
   Genes: BN148_0822

16. ATP:pantothenate 4'-phosphotransferase, EC 2.7.1.33
   H(+) + N-[(R)-4-phosphonatopantothenoyl]-L-cysteinate + ADP <=> ATP + N-[(R)-pantothenoyl]-L-cysteinate  (intracellular)
   Genes: BN148_0394c

17. ATP:pantothenate 4'-phosphotransferase, EC 2.7.1.33
   H(+) + (R)-4'-phosphopantothenate + ADP <=> ATP + (R)-pantothenate  (intracellular)
   Genes: BN148_0394c

18. CoA:apo-[acyl-carrier-protein] pantetheinephosphotransferase, EC 2.7.8.-, 2.7.8.7
   CoA + apo-[acyl-carrier protein] <=> adenosine 3',5'-bisphosphate + holo-[acyl-carrier protein]  (intracellular)
   Genes: BN148_1409